ArabidopsisCoreModel (emilpaulitz/PCM): UMP synthesis
Organism: an organism or community that the file does not name
3 reactions and 2 genes.

1. DHO dehydrogenase, EC 1.3.5.2
   H+ + Ubiquinone + Dihydroorotate => Ubiquinol + Orotate  (mitochondrion)
   Genes: PYRD

2. ORO PR-transferase, EC 2.4.2.10
   5-Phosphoribosyl 1-pyrophosphate + Orotate => H+ + Diphosphate + Orotidine 5-phosphate  (cytosol)
   Genes: PYRE-F

3. OMP decarboxylase, EC 4.1.1.23
   H+ + Orotidine 5-phosphate => CO2 + Uridine 5-phosphate  (cytosol)
   Genes: PYRE-F